Cardiolipin Biosynthesis CL(a-13:0/i-13:0/15:0/i-22:0) (PW385966)

Organism: Homo sapiens
Category: Metabolic

Summary:
Cardiolipin (CL) is an important component of the inner mitochondrial membrane where it constitutes about 20% of the total lipid composition. It is essential for the optimal function of numerous enzymes that are involved in mitochondrial energy metabolism (Wikipedia). Cardiolipin biosynthesis occurs mainly in the mitochondria, but there also exists an alternative synthesis route for CDP-diacylglycerol that takes place in the endoplasmic reticulum. This second route may supplement this pathway. All membrane-localized enzymes are coloured dark green in the image. First, dihydroxyacetone phosphate (or glycerone phosphate) from glycolysis is used by the cytosolic enzyme glycerol-3-phosphate dehydrogenase [NAD(+)] to synthesize sn-glycerol 3-phosphate. Second, the mitochondrial outer membrane enzyme glycerol-3-phosphate acyltransferase esterifies an acyl-group to the sn-1 position of sn-glycerol 3-phosphate to form 1-acyl-sn-glycerol 3-phosphate (lysophosphatidic acid or LPA). Third, the enzyme 1-acyl-sn-glycerol-3-phosphate acyltransferase converts LPA into phosphatidic acid (PA or 1,2-diacyl-sn-glycerol 3-phosphate) by esterifying an acyl-group to the sn-2 position of the glycerol backbone. PA is then transferred to the inner mitochondrial membrane to continue cardiolipin synthesis. Fourth, magnesium-dependent phosphatidate cytidylyltransferase catalyzes the conversion of PA into CDP-diacylglycerol. Fifth, CDP-diacylglycerol--glycerol-3-phosphate 3-phosphatidyltransferase synthesizes phosphatidylglycerophosphate (PGP). Sixth, phosphatidylglycerophosphatase and protein-tyrosine phosphatase dephosphorylates PGP to form phosphatidylglycerol (PG). Last, cardiolipin synthase catalyzes the synthesis of cardiolipin by transferring a phosphatidyl group from a second CDP-diacylglycerol to PG. It requires a divalent metal cation cofactor.

Reactions among these elements:
1. Dihydroxyacetone phosphate + NADH => Glycerol 3-phosphate + NAD; catalysed by Glycerol-3-phosphate dehydrogenase [NAD(+)], cytoplasmic (GPD1)
2. Anteisotridecanoyl-CoA + Glycerol 3-phosphate => Coenzyme A + LysoPA(a-13:0/0:0); catalysed by Glycerol-3-phosphate acyltransferase (GPAM)
3. LysoPA(a-13:0/0:0) + Isotridecanoyl-CoA => PA(a-13:0/i-13:0) + Coenzyme A; catalysed by 1-Acyl-sn-glycerol-3-phosphate acyltransferase epsilon (AGPAT5)
4. Cytidine triphosphate + PA(a-13:0/i-13:0) => Pyrophosphate + CDP-DG(a-13:0/i-13:0); catalysed by Phosphatidate cytidylyltransferase 2 (CDS2)
5. CDP-DG(a-13:0/i-13:0) + Glycerol 3-phosphate => PGP(a-13:0/i-13:0) + Cytidine monophosphate; catalysed by CDP-diacylglycerol--glycerol-3-phosphate 3-phosphatidyltransferase, mitochondrial (PGS1)

Proteins:
Glycerol-3-phosphate dehydrogenase [NAD(+)], cytoplasmic (GPD1, P21695); 1-Acyl-sn-glycerol-3-phosphate acyltransferase epsilon (AGPAT5, Q9NUQ2); Phosphatidate cytidylyltransferase 2 (CDS2, O95674); CDP-diacylglycerol--glycerol-3-phosphate 3-phosphatidyltransferase, mitochondrial (PGS1, Q32NB8); Phosphatidylglycerophosphatase and protein-tyrosine phosphatase 1 (PTPMT1, Q8WUK0); Cardiolipin synthase (CRLS1, Q9UJA2); Glycerol-3-phosphate acyltransferase

Genes in the diagram:
GPAM

Metabolites:
Anteisotridecanoyl-CoA; CDP-DG(a-13:0/i-13:0); Coenzyme A; Cytidine monophosphate; Cytidine triphosphate; Dihydroxyacetone phosphate; Glycerol 3-phosphate; Hydrogen Ion; Isotridecanoyl-CoA; LysoPA(a-13:0/0:0); NAD; NADH; PA(a-13:0/i-13:0); PG(16:0/16:0); PGP(a-13:0/i-13:0); Phosphate; Pyrophosphate; Water

References:
PMID 16678169, PMID 21173190, PMID 22409430, PMID 16460752